One subsystem of AGORA2 Helicobacter pylori SJM180, a genome-scale metabolic model of Helicobacter pylori SJM180, version 2.01: 5 reactions and 8 genes.
Reactions are grouped by the subsystem they have in other AGORA2 strains.

1. Arginase, EC 3.5.3.1
   L-arginine + H2O → Ornithine + Urea  (cytoplasm)
   Genes: HPSJM_RS07590 or WP_000604374.1

2. Glycine Amidinotransferase, Cytosolic, EC 2.1.4.1
   L-arginine + Glycine ⇌ guanidinoacetic acid + Ornithine  (cytoplasm)
   Genes: WP_001155122.1 or HPSJM_RS07365

3. Ornithine Decarboxylase, EC 4.1.1.17
   H+ + Ornithine → CO2 + Putrescine  (cytoplasm)
   Genes: HPSJM_RS01480 or WP_000483592.1

4. Spermidine Synthase, EC 2.5.1.16
   S-Adenosylmethioninamine + Putrescine → 5-Methylthioadenosine + H+ + Spermidine  (cytoplasm)
   Genes: HPSJM_RS04065 or WP_000265058.1

5. L-Glutamate 5-Semialdehyde Dehydratase (Spontaneous)
   L-Glutamate 5-semialdehyde → 1-Pyrroline-5-carboxylate + H2O + H+  (cytoplasm)

Subsystem: Urea cycle